A KEGG organism pathway
Organism: Streptomyces sp. N50 (Prokaryotes > Bacteria > Actinomycetota > Streptomyces)
Derived from the reference map by orthology, which does not show that the pathway is active here.
Only part of this genome's gene assignments is listed here. (part 4 of 4)

## Further reactions
Menaquinone <=> Menaquinol. Menaquinone + H+ + NADH <=> Menaquinol + NAD+ (R02964, EC 1.6.5.2). Catalysed by NAD(P)H dehydrogenase (quinone): wrbA (R2B38_42185).
L-Homocysteine <=> L-Methionine. S-Methyl-L-methionine + L-Homocysteine <=> 2 L-Methionine (R11063, EC 2.1.1.10). Catalysed by homocysteine S-methyltransferase: mmuM (R2B38_33420).
UDP-N-acetylmuramoyl-L-alanyl-gamma-D-glutamyl-meso-2,6-diaminopimelate <=> UDP-N-acetylmuramoyl-L-alanyl-D-glutamyl-6-carboxy-L-lysyl-D-alanyl-D-alanine. ATP + UDP-N-acetylmuramoyl-L-alanyl-gamma-D-glutamyl-meso-2,6-diaminopimelate + D-Alanyl-D-alanine <=> ADP + Orthophosphate + UDP-N-acetylmuramoyl-L-alanyl-D-glutamyl-6-carboxy-L-lysyl-D-alanyl-D-alanine (R04617, EC 6.3.2.10). Catalysed by UDP-N-acetylmuramoyl-tripeptide--D-alanyl-D-alanine ligase: murF (R2B38_09185).
alpha,alpha'-Trehalose 6-phosphate <=> alpha,alpha-Trehalose. alpha,alpha'-Trehalose 6-phosphate + H2O <=> alpha,alpha-Trehalose + Orthophosphate (R02778, EC 3.1.3.12). Catalysed by trehalose 6-phosphate phosphatase: otsB (R2B38_17545).
Cellulose <=> Cellobiose. Cellulose + H2O <=> Cellulose + Cellobiose (R02886, EC 3.2.1.91). Catalysed by cellulose 1,4-beta-cellobiosidase: R2B38_00450.
Cellobiose <=> D-Glucose. Cellobiose + H2O <=> 2 D-Glucose (R00306, EC 3.2.1.21). Catalysed by beta-glucosidase: R2B38_32795; beta-glucosidase: R2B38_02080.
Cellodextrin <=> Cellobiose. Cellodextrin + (n-2) H2O <=> (n-2) D-Glucose + Cellobiose (R02887, EC 3.2.1.21). Catalysed by beta-glucosidase: R2B38_32795; beta-glucosidase: R2B38_02080.
Cellodextrin <=> Cellobiose (R11308, EC 3.2.1.91). Catalysed by cellulose 1,4-beta-cellobiosidase: R2B38_00450.
beta-D-Glucoside <=> D-Glucose. beta-D-Glucoside + H2O <=> D-Glucose + ROH (R03527, EC 3.2.1.21). Catalysed by beta-glucosidase: R2B38_32795; beta-glucosidase: R2B38_02080.
D-Glucuronolactone <=> D-Glucarate. D-Glucuronolactone + NAD+ + 2 H2O <=> D-Glucarate + NADH + H+ (R02957, EC 1.2.1.3). Catalysed by aldehyde dehydrogenase (NAD+): R2B38_37315.
L-Xylulose <=> L-Xylulose 1-phosphate. ATP + L-Xylulose <=> ADP + L-Xylulose 1-phosphate (R01902, EC 2.7.1.5). Catalysed by rhamnulokinase: R2B38_39155.
O-Succinyl-L-homoserine <=> 2-Oxobutanoate. O-Succinyl-L-homoserine + H2O <=> 2-Oxobutanoate + Succinate + Ammonia (R00999, EC 2.5.1.48). Catalysed by cystathionine gamma-synthase: R2B38_26540.
O-Succinyl-L-homoserine <=> L-Homocysteine. O-Succinyl-L-homoserine + Hydrogen sulfide <=> L-Homocysteine + Succinate (R01288, EC 2.5.1.48). Catalysed by cystathionine gamma-synthase: R2B38_26540.
Indole-3-acetaldehyde <=> Indole-3-acetate. Indole-3-acetaldehyde + NAD+ + H2O <=> Indole-3-acetate + NADH + H+ (R02678, EC 1.2.1.3). Catalysed by aldehyde dehydrogenase (NAD+): R2B38_37315.
(Indol-3-yl)acetamide <=> 3-Indoleacetonitrile. (Indol-3-yl)acetamide <=> 3-Indoleacetonitrile + H2O (R04020, EC 4.2.1.84). Catalysed by nitrile hydratase subunit alpha: nthA (R2B38_14495).
3-Oxoadipate <=> 2-Maleylacetate. 3-Oxoadipate + NAD+ <=> 2-Maleylacetate + NADH + H+ (R02988, EC 1.3.1.32). Catalysed by maleylacetate reductase: R2B38_37750.
3-Oxoadipate <=> 2-Maleylacetate. 3-Oxoadipate + NADP+ <=> 2-Maleylacetate + NADPH + H+ (R02989, EC 1.3.1.32). Catalysed by maleylacetate reductase: R2B38_37750.
3,4-Dihydroxyphenylacetaldehyde <=> 3,4-Dihydroxyphenylacetate. 3,4-Dihydroxyphenylacetaldehyde + NAD+ + H2O <=> 3,4-Dihydroxyphenylacetate + NADH + H+ (R03300, EC 1.2.1.39). Catalysed by phenylacetaldehyde dehydrogenase: R2B38_42450.
L-Formylkynurenine <=> Formylanthranilate. L-Formylkynurenine + H2O <=> Formylanthranilate + L-Alanine (R03936, EC 3.7.1.3). Catalysed by kynureninase: kynU.
Anthranilate <=> L-Kynurenine. L-Kynurenine + H2O <=> Anthranilate + L-Alanine (R00987, EC 3.7.1.3). Catalysed by kynureninase: kynU.
3-Hydroxyanthranilate <=> Cinnavalininate. 2 3-Hydroxyanthranilate + 4 Oxygen <=> Cinnavalininate + 2 Superoxide + 2 Hydrogen peroxide + 2 H+ (R02670, EC 1.11.1.21, 1.11.1.6). Catalysed by catalase: R2B38_01555, R2B38_34015, R2B38_45410; catalase-peroxidase: katG.
Nicotinate D-ribonucleotide <=> Deamino-NAD+. Deamino-NAD+ + H2O <=> AMP + Nicotinate D-ribonucleotide (R03004, EC 3.6.1.22). Catalysed by NAD+ diphosphatase: nudC (R2B38_27890).
dGDP <=> dGTP. dGTP + Pyruvate <=> dGDP + Phosphoenolpyruvate (R01858, EC 2.7.1.40). Catalysed by pyruvate kinase: pyk.
dCDP <=> dCMP. ATP + dCMP <=> ADP + dCDP (R01665, EC 2.7.4.25). Catalysed by CMP/dCMP kinase: cmk.
Links Enzyme N6-(lipoyl)lysine + 4-Methyl-2-oxopentanoate and [Dihydrolipoyllysine-residue (2-methylpropanoyl)transferase] S-(3-methylbutanoyl)dihydrolipoyllysine. 4-Methyl-2-oxopentanoate + Enzyme N6-(lipoyl)lysine <=> [Dihydrolipoyllysine-residue (2-methylpropanoyl)transferase] S-(3-methylbutanoyl)dihydrolipoyllysine + CO2 (R01702, EC 1.2.4.4). Catalysed by 2-oxoisovalerate dehydrogenase E1 component subunit alpha: pdhA; 2-oxoisovalerate dehydrogenase E1 component subunit beta: R2B38_41905.
L-Alanine <=> D-Alanine (R00401, EC 5.1.1.1). Catalysed by alanine racemase: alr (R2B38_25075).
Formyl-CoA + Oxalate <=> Oxalyl-CoA + Formate. Formyl-CoA + Oxalate <=> Formate + Oxalyl-CoA (R07290, EC 2.8.3.16). Catalysed by formyl-CoA transferase: frc (R2B38_35210).
L-Citrulline <=> L-Arginine. L-Arginine + H2O <=> L-Citrulline + Ammonia (R00552, EC 3.5.3.6). Catalysed by arginine deiminase: arcA (R2B38_49855).
Indole <=> L-Tryptophan. L-Serine + Indole <=> L-Tryptophan + H2O (R00674, EC 4.2.1.20). Catalysed by tryptophan synthase alpha chain: trpA.
dTTP <=> dTMP. dTTP + H2O <=> dTMP + Diphosphate (R11323, EC 3.6.1.-). Catalysed by nucleoside triphosphate pyrophosphatase: R2B38_26195.
7,8-Diaminononanoate <=> 8-Amino-7-(carboxyamino)nonanoate. 7,8-Diaminononanoate + CO2 <=> 8-Amino-7-(carboxyamino)nonanoate (R12933, EC 6.3.3.3). Catalysed by dethiobiotin synthetase: bioD.
3-Oxopimeloyl-CoA <=> Glutaryl-CoA. 3-Oxopimeloyl-CoA + CoA <=> Glutaryl-CoA + Acetyl-CoA (R05586, EC 2.3.1.16). Catalysed by acetyl-CoA acyltransferase: R2B38_04125, R2B38_10860, R2B38_43955.
Urea-1-carboxylate <=> CO2. Urea-1-carboxylate + H2O <=> 2 CO2 + 2 Ammonia (R00005, EC 3.5.1.54). Catalysed by allophanate hydrolase: atzF (R2B38_06045).
Urea <=> HCO3-. Urea + 2 H2O <=> HCO3- + 2 Ammonia (R13420, EC 3.5.1.5). Catalysed by urease subunit gamma/beta: ureA (R2B38_29960).
Maltose <=> D-Glucose. Amylose + n D-Glucose <=> n Maltose (R05196, EC 2.4.1.25). Catalysed by 4-alpha-glucanotransferase: malQ.
Naringenin <=> Naringenin 7-O-beta-D-glucoside. Naringenin 7-O-beta-D-glucoside + H2O <=> Naringenin + beta-D-Glucose (R13081, EC 3.2.1.21). Catalysed by beta-glucosidase: R2B38_32795; beta-glucosidase: R2B38_02080.
(S)-4-Hydroxymandelonitrile <=> Dhurrin. Dhurrin + H2O <=> (S)-4-Hydroxymandelonitrile + beta-D-Glucose (R10035, EC 3.2.1.21). Catalysed by beta-glucosidase: R2B38_32795; beta-glucosidase: R2B38_02080.
L-Ribulose 5-phosphate <=> L-Ribulose. ATP + L-Ribulose <=> ADP + L-Ribulose 5-phosphate (R02439, EC 2.7.1.16). Catalysed by L-ribulokinase: araB.
Formaldehyde <=> Formate. Formaldehyde + NAD+ + H2O <=> Formate + NADH + H+ (R00604, EC 1.2.1.46). Catalysed by glutathione-independent formaldehyde dehydrogenase: fdhA (R2B38_08330).
S-(Hydroxymethyl)glutathione <=> S-Formylglutathione. S-(Hydroxymethyl)glutathione + NAD+ <=> S-Formylglutathione + NADH + H+ (R06983, EC 1.1.1.284). Catalysed by S-(hydroxymethyl)glutathione dehydrogenase / alcohol dehydrogenase: R2B38_06590, R2B38_10655.
Methylamine <=> N-Methyl-L-glutamate. Methylamine + L-Glutamate <=> Ammonia + N-Methyl-L-glutamate (R01586, EC 2.1.1.21). Catalysed by methylamine---glutamate N-methyltransferase subunit B: R2B38_47880.
Propanoate <=> Propanoyl-CoA. ATP + Propanoate + CoA <=> AMP + Diphosphate + Propanoyl-CoA (R00925, EC 6.2.1.1). Catalysed by acetyl-CoA synthetase: acs.
4-Aminobutyraldehyde <=> 4-Aminobutanoate. 4-Aminobutyraldehyde + NADP+ + H2O <=> 4-Aminobutanoate + NADPH + H+ (R01986, EC 1.2.1.3). Catalysed by aldehyde dehydrogenase (NAD+): R2B38_37315.
4-Aminobutyraldehyde <=> 4-Aminobutanoate. 4-Aminobutyraldehyde + NAD+ + H2O <=> 4-Aminobutanoate + NADH + H+ (R02549, EC 1.2.1.3). Catalysed by aldehyde dehydrogenase (NAD+): R2B38_37315.
Putrescine <=> 4-Aminobutyraldehyde. Putrescine + 2-Oxoglutarate <=> 4-Aminobutyraldehyde + L-Glutamate (R01155, EC 2.6.1.82). Catalysed by putrescine aminotransferase: R2B38_27175.
3,4-Dihydroxymandelaldehyde <=> 3,4-Dihydroxyphenylethyleneglycol. 3,4-Dihydroxyphenylethyleneglycol + NAD+ <=> 3,4-Dihydroxymandelaldehyde + NADH + H+ (R04880, EC 1.1.1.1). Catalysed by S-(hydroxymethyl)glutathione dehydrogenase / alcohol dehydrogenase: R2B38_06590, R2B38_10655.
Raffinose <=> Sucrose. Raffinose + H2O <=> D-Galactose + Sucrose (R01103, EC 3.2.1.22). Catalysed by alpha-galactosidase: R2B38_36850.
Melibiose <=> D-Glucose. Melibiose + H2O <=> D-Galactose + D-Glucose (R01101, EC 3.2.1.22). Catalysed by alpha-galactosidase: R2B38_36850.
D-Gal alpha 1->6D-Gal alpha 1->6D-Glucose <=> D-Galactose. D-Gal alpha 1->6D-Gal alpha 1->6D-Glucose + H2O <=> D-Galactose + Melibiose (R05549, EC 3.2.1.22). Catalysed by alpha-galactosidase: R2B38_36850.
Raffinose <=> Stachyose. Stachyose + H2O <=> Raffinose + D-Galactose (R03634, EC 3.2.1.22). Catalysed by alpha-galactosidase: R2B38_36850.
sn-Glycerol 3-phosphate <=> Glycerol. ATP + Glycerol <=> ADP + sn-Glycerol 3-phosphate (R00847, EC 2.7.1.30). Catalysed by glycerol kinase: glpK (R2B38_04635), glpK (R2B38_06195).
N-Acetyl-D-glucosamine 6-phosphate <=> D-Glucosamine 6-phosphate. N-Acetyl-D-glucosamine 6-phosphate + H2O <=> D-Glucosamine 6-phosphate + Acetate (R02059, EC 3.5.1.25). Catalysed by N-acetylglucosamine-6-phosphate deacetylase: nagA (R2B38_17565).
N-Acetyl-D-glucosamine 6-phosphate <=> N-Acetylmuramic acid 6-phosphate. (R)-Lactate + N-Acetyl-D-glucosamine 6-phosphate <=> N-Acetylmuramic acid 6-phosphate + H2O (R08555, EC 4.2.1.126). Catalysed by N-acetylmuramic acid 6-phosphate etherase: murQ (R2B38_17445).
Lactosylceramide <=> Globotriaosylceramide. H2O + Globotriaosylceramide <=> D-Galactose + Lactosylceramide (R05961, EC 3.2.1.22). Catalysed by alpha-galactosidase: R2B38_36850.
Ethanolamine <=> Acetaldehyde. Ethanolamine <=> Acetaldehyde + Ammonia (R00749, EC 4.3.1.7). Catalysed by ethanolamine ammonia-lyase small subunit: eutC (R2B38_21810).
CDP-diacylglycerol <=> Phosphatidylglycerophosphate. CDP-diacylglycerol + sn-Glycerol 3-phosphate <=> CMP + Phosphatidylglycerophosphate (R01801, EC 2.7.8.5). Catalysed by CDP-diacylglycerol---glycerol-3-phosphate 3-phosphatidyltransferase: pgsA (R2B38_31260).
D-Glucose 6-phosphate <=> D-Glucose. ATP + D-Glucose <=> ADP + D-Glucose 6-phosphate (R00299, EC 2.7.1.2). Catalysed by glucokinase: R2B38_17560.
D-Glucose 6-phosphate <=> D-Fructose 6-phosphate (R00771, EC 5.3.1.9). Catalysed by glucose-6-phosphate isomerase: pgi.
D-Ornithine <=> D-Arginine. D-Arginine + H2O <=> D-Ornithine + Urea (R02458, EC 3.5.3.10). Catalysed by guanidinobutyrase / D-arginase: speB (R2B38_13620).
Cys-Gly <=> Glycine + L-Cysteine. Cys-Gly + H2O <=> L-Cysteine + Glycine (R00899, EC 3.4.11.2). Catalysed by aminopeptidase N: pepN (R2B38_08715), pepN (R2B38_12855), pepN (R2B38_12955).
R-S-Cysteinylglycine <=> S-Substituted L-cysteine. R-S-Cysteinylglycine + H2O <=> S-Substituted L-cysteine + Glycine (R04951, EC 3.4.11.2). Catalysed by aminopeptidase N: pepN.
Peptide <=> L-Proline. Peptide + H2O <=> L-Proline + Peptide (R00135, EC 3.4.11.5). Catalysed by proline iminopeptidase: pip (R2B38_08520).
L-Asparagine <=> L-Aspartate. ATP + L-Aspartate + L-Glutamine + H2O <=> AMP + Diphosphate + L-Asparagine + L-Glutamate (R00578, EC 6.3.5.4). Catalysed by asparagine synthase (glutamine-hydrolysing): R2B38_21925, asnB (R2B38_37255).
ITP <=> IMP. ITP + H2O <=> IMP + Diphosphate (R00720, EC 3.6.1.66). Catalysed by XTP/dITP diphosphohydrolase: rdgB.
ITP <=> IDP. ATP + IDP <=> ADP + ITP (R00722, EC 2.7.4.6). Catalysed by nucleoside-diphosphate kinase: ndk.
Ethanol <=> Acetaldehyde. Ethanol + NAD+ <=> Acetaldehyde + NADH + H+ (R00754, EC 1.1.1.1). Catalysed by S-(hydroxymethyl)glutathione dehydrogenase / alcohol dehydrogenase: R2B38_06590, R2B38_10655.
D-Ribose <=> D-Ribose 5-phosphate. ATP + D-Ribose <=> ADP + D-Ribose 5-phosphate (R01051, EC 2.7.1.15). Catalysed by ribokinase: R2B38_13465.
D-Xylose <=> Xylitol. Xylitol + Oxygen <=> D-Xylose + Hydrogen peroxide (R07152, EC 1.1.3.41). Catalysed by alditol oxidase: R2B38_33560.
Cob(I)alamin <=> Cobamide coenzyme. ATP + Cob(I)alamin <=> Triphosphate + Cobamide coenzyme (R01492, EC 2.5.1.17). Catalysed by cob(I)alamin adenosyltransferase: cobO.
O-Acetyl-L-homoserine <=> L-Homocysteine. O-Acetyl-L-homoserine + Thiosulfate + Thioredoxin + H+ <=> L-Homocysteine + Sulfite + Thioredoxin disulfide + Acetate (R02026). Catalysed by cystathionine gamma-synthase: R2B38_26540.
Imidazole-4-acetaldehyde <=> Imidazole-4-acetate. Imidazole-4-acetaldehyde + NAD+ + H2O <=> Imidazole-4-acetate + NADH + H+ (R04065, EC 1.2.1.3). Catalysed by aldehyde dehydrogenase (NAD+): R2B38_37315.
Mannitol <=> D-Mannitol 1-phosphate. D-Mannitol 1-phosphate + H2O <=> Mannitol + Orthophosphate (R02167, EC 3.1.3.22). Catalysed by mannitol-1-/sugar-/sorbitol-6-phosphatase: R2B38_10980.
Nicotinamide D-ribonucleotide <=> NAD+. NAD+ + H2O <=> AMP + Nicotinamide D-ribonucleotide (R00103, EC 3.6.1.22). Catalysed by NAD+ diphosphatase: nudC.
Nicotinamide D-ribonucleotide <=> NAD+. ATP + Nicotinamide D-ribonucleotide <=> Diphosphate + NAD+ (R00137, EC 2.7.7.18). Catalysed by nicotinate-nucleotide adenylyltransferase: nadD.
L-Rhamnose <=> L-Rhamnulose (R02437, EC 5.3.1.14). Catalysed by L-rhamnose isomerase / sugar isomerase: rhaI (R2B38_39165).
L-Rhamnulose <=> L-Rhamnulose 1-phosphate. ATP + L-Rhamnulose <=> ADP + L-Rhamnulose 1-phosphate (R03014, EC 2.7.1.5). Catalysed by rhamnulokinase: R2B38_39155.
beta-D-Fructose 6-phosphate <=> alpha-D-Glucose 6-phosphate. alpha-D-Glucose 6-phosphate <=> beta-D-Fructose 6-phosphate (R02740, EC 5.3.1.9). Catalysed by glucose-6-phosphate isomerase: pgi.
2-Deoxy-D-ribose 5-phosphate <=> Deoxyribose. 2-Deoxy-D-ribose 5-phosphate + ADP <=> Deoxyribose + ATP (R02750, EC 2.7.1.15). Catalysed by ribokinase: R2B38_13465.
UDP-N-acetylmuramoyl-L-alanine <=> UDP-N-acetylmuramoyl-L-alanyl-D-glutamate. ATP + UDP-N-acetylmuramoyl-L-alanine + D-Glutamate <=> ADP + Orthophosphate + UDP-N-acetylmuramoyl-L-alanyl-D-glutamate (R02783, EC 6.3.2.9). Catalysed by UDP-N-acetylmuramoylalanine--D-glutamate ligase: murD (R2B38_09175).
UDP-N-acetylmuramoyl-L-alanyl-gamma-D-glutamyl-L-lysine <=> UDPMurNAc(oyl-L-Ala-D-gamma-Glu-L-Lys-D-Ala-D-Ala). ATP + UDP-N-acetylmuramoyl-L-alanyl-gamma-D-glutamyl-L-lysine + D-Alanyl-D-alanine <=> ADP + Orthophosphate + UDPMurNAc(oyl-L-Ala-D-gamma-Glu-L-Lys-D-Ala-D-Ala) (R04573, EC 6.3.2.10). Catalysed by UDP-N-acetylmuramoyl-tripeptide--D-alanyl-D-alanine ligase: murF.
XTP <=> Xanthosine 5'-phosphate. XTP + H2O <=> Xanthosine 5'-phosphate + Diphosphate (R02720, EC 3.6.1.66). Catalysed by XTP/dITP diphosphohydrolase: rdgB.
Pantetheine <=> Pantetheine 4'-phosphate. ATP + Pantetheine <=> ADP + Pantetheine 4'-phosphate (R02971, EC 2.7.1.33). Catalysed by type I pantothenate kinase: coaA.
O-Acetyl-L-homoserine <=> L-Cystathionine. O-Acetyl-L-homoserine + L-Cysteine <=> L-Cystathionine + Acetate (R03217, EC 2.5.1.48). Catalysed by cystathionine gamma-synthase: R2B38_26540.
4-Trimethylammoniobutanal <=> 4-Trimethylammoniobutanoate. 4-Trimethylammoniobutanal + NAD+ + H2O <=> 4-Trimethylammoniobutanoate + NADH + H+ (R03283, EC 1.2.1.3). Catalysed by aldehyde dehydrogenase (NAD+): R2B38_37315.
2-Carboxy-2,5-dihydro-5-oxofuran-2-acetate <=> 3-Carboxy-cis,cis-muconate (R03307, EC 5.5.1.2). Catalysed by 3-carboxy-cis,cis-muconate cycloisomerase: pcaB (R2B38_36515).
3-Carboxy-cis,cis-muconate <=> 3,4-Dihydroxybenzoate. 3,4-Dihydroxybenzoate + Oxygen <=> 3-Carboxy-cis,cis-muconate (R01631, EC 1.13.11.3). Catalysed by protocatechuate 3,4-dioxygenase, alpha subunit: pcaG (R2B38_36520); protocatechuate 3,4-dioxygenase, beta subunit: pcaH (R2B38_36525).
2-Carboxy-2,5-dihydro-5-oxofuran-2-acetate <=> 2-Oxo-2,3-dihydrofuran-5-acetate. 2-Carboxy-2,5-dihydro-5-oxofuran-2-acetate <=> 2-Oxo-2,3-dihydrofuran-5-acetate + CO2 (R03470, EC 4.1.1.44). Catalysed by 3-oxoadipate enol-lactonase / 4-carboxymuconolactone decarboxylase: pcaC.
2',3'-Cyclic AMP <=> 3'-AMP. 2',3'-Cyclic AMP + H2O <=> 3'-AMP (R03537, EC 3.1.4.16). Catalysed by 2',3'-cyclic-nucleotide 2'-phosphodiesterase / 3'-nucleotidase: R2B38_08695, R2B38_21825.
3'-AMP <=> Adenosine. 3'-AMP + H2O <=> Adenosine + Orthophosphate (R01562, EC 3.1.3.6). Catalysed by 2',3'-cyclic-nucleotide 2'-phosphodiesterase / 3'-nucleotidase: R2B38_08695, R2B38_21825.
2',3'-Cyclic UMP <=> 3'-UMP. 2',3'-Cyclic UMP + H2O <=> 3'-UMP (R03538, EC 3.1.4.16). Catalysed by 2',3'-cyclic-nucleotide 2'-phosphodiesterase / 3'-nucleotidase: R2B38_08695, R2B38_21825.
3'-UMP <=> Uridine. 3'-UMP + H2O <=> Uridine + Orthophosphate (R01877, EC 3.1.3.6). Catalysed by 2',3'-cyclic-nucleotide 2'-phosphodiesterase / 3'-nucleotidase: R2B38_08695, R2B38_21825.
Cyanate <=> Carbamate. Cyanate + H+ + HCO3- <=> CO2 + Carbamate (R03546, EC 4.2.1.104). Catalysed by cyanate lyase: cynS (R2B38_01020).
Carbamate <=> Carbamoyl phosphate. ATP + Carbamate <=> ADP + Carbamoyl phosphate (R01395, EC 6.3.5.5). Catalysed by carbamoyl-phosphate synthase large subunit: carB; carbamoyl-phosphate synthase small subunit: carA.
D-Allose 6-phosphate <=> D-Allulose 6-phosphate (R09030, EC 5.3.1.6). Catalysed by ribose 5-phosphate isomerase B: R2B38_12760, R2B38_50730.
L-Selenocysteine <=> L-Alanine + Hydrogen selenide. L-Selenocysteine + Reduced acceptor <=> Hydrogen selenide + L-Alanine + Acceptor (R03599, EC 4.4.1.16). Catalysed by cysteine desulfurase / selenocysteine lyase: R2B38_43350, R2B38_47555.
Phylloquinone <=> Phylloquinol. Phylloquinone + NADH + H+ <=> Phylloquinol + NAD+ (R03816, EC 1.6.5.2). Catalysed by NAD(P)H dehydrogenase (quinone): wrbA.
Glutaminyl-tRNA <=> L-Glutamyl-tRNA(Gln). Glutaminyl-tRNA + L-Glutamate + Orthophosphate + ADP <=> L-Glutamyl-tRNA(Gln) + L-Glutamine + ATP + H2O (R03905, EC 6.3.5.7). Catalysed by aspartyl-tRNA(Asn)/glutamyl-tRNA(Gln) amidotransferase subunit B: gatB (R2B38_29790); aspartyl-tRNA(Asn)/glutamyl-tRNA(Gln) amidotransferase subunit C: gatC (R2B38_29775).
2',3'-Cyclic CMP <=> 3'-CMP. 2',3'-Cyclic CMP + H2O <=> 3'-CMP (R03929, EC 3.1.4.16). Catalysed by 2',3'-cyclic-nucleotide 2'-phosphodiesterase / 3'-nucleotidase: R2B38_08695, R2B38_21825.
3'-CMP <=> Cytidine. 3'-CMP + H2O <=> Cytidine + Orthophosphate (R02370, EC 3.1.3.6). Catalysed by 2',3'-cyclic-nucleotide 2'-phosphodiesterase / 3'-nucleotidase: R2B38_08695, R2B38_21825.
alpha-D-Galactosyl-(1->4)-beta-D-galactosyl-(1->4)-beta-D-glucosyl-(1<->1)-ceramide <=> Lactosylceramide. alpha-D-Galactosyl-(1->4)-beta-D-galactosyl-(1->4)-beta-D-glucosyl-(1<->1)-ceramide + H2O <=> D-Galactose + Lactosylceramide (R03618, EC 3.2.1.22). Catalysed by alpha-galactosidase: R2B38_36850.
4-Carboxy-4-hydroxy-2-oxoadipate <=> (1E)-4-Oxobut-1-ene-1,2,4-tricarboxylate. 4-Carboxy-4-hydroxy-2-oxoadipate <=> (1E)-4-Oxobut-1-ene-1,2,4-tricarboxylate + H2O (R04478, EC 4.2.1.83). Catalysed by 4-oxalmesaconate hydratase: R2B38_44730.
Cortolone <=> Tetrahydrocortisone. Cortolone + NAD+ <=> Tetrahydrocortisone + NADH + H+ (R04831, EC 1.1.1.53). Catalysed by 3alpha(or 20beta)-hydroxysteroid dehydrogenase: R2B38_00830.
Cortol <=> Urocortisol. Cortol + NAD+ <=> Urocortisol + NADH + H+ (R04834, EC 1.1.1.53). Catalysed by 3alpha(or 20beta)-hydroxysteroid dehydrogenase: R2B38_00830.
Pregnanediol <=> Pregnanolone. Pregnanediol + NAD+ <=> Pregnanolone + NADH + H+ (R04847, EC 1.1.1.53). Catalysed by 3alpha(or 20beta)-hydroxysteroid dehydrogenase: R2B38_00830.
5-Hydroxyindoleacetaldehyde <=> 5-Hydroxyindoleacetate. 5-Hydroxyindoleacetaldehyde + NAD+ + H2O <=> 5-Hydroxyindoleacetate + H+ + NADH (R04903, EC 1.2.1.3). Catalysed by aldehyde dehydrogenase (NAD+): R2B38_37315.
L-Selenocysteine <=> L-Selenocystathionine. O-Phosphorylhomoserine + L-Selenocysteine <=> L-Selenocystathionine + Orthophosphate (R04944, EC 2.5.1.48). Catalysed by cystathionine gamma-synthase: R2B38_26540.
Selenohomocysteine <=> L-Selenomethionine. Selenohomocysteine + 5-Methyltetrahydropteroyltri-L-glutamate <=> L-Selenomethionine + Tetrahydropteroyltri-L-glutamate (R09365, EC 2.1.1.14). Catalysed by 5-methyltetrahydropteroyltriglutamate--homocysteine methyltransferase: metE.
L-Selenocysteine <=> L-Selenocystathionine. O-Succinyl-L-homoserine + L-Selenocysteine <=> L-Selenocystathionine + Succinate (R04946, EC 2.5.1.48). Catalysed by cystathionine gamma-synthase: R2B38_26540.
D-Urobilinogen <=> Bilirubin beta-diglucuronide. Bilirubin beta-diglucuronide + 2 H2O + 3 Reduced acceptor <=> D-Urobilinogen + 2 D-Glucuronate + 3 Acceptor (R04979, EC 3.2.1.31). Catalysed by beta-glucuronidase: uidA.
2',3'-Cyclic GMP <=> Guanosine 3'-phosphate. 2',3'-Cyclic GMP + H2O <=> Guanosine 3'-phosphate (R05135, EC 3.1.4.16). Catalysed by 2',3'-cyclic-nucleotide 2'-phosphodiesterase / 3'-nucleotidase: R2B38_08695, R2B38_21825.
Guanosine 3'-phosphate <=> Guanosine. Guanosine 3'-phosphate + H2O <=> Guanosine + Orthophosphate (R02148, EC 3.1.3.6). Catalysed by 2',3'-cyclic-nucleotide 2'-phosphodiesterase / 3'-nucleotidase: R2B38_08695, R2B38_21825.
trans-3-Chloroacrylic acid <=> trans-3-Chloroallyl aldehyde. trans-3-Chloroallyl aldehyde + H2O <=> trans-3-Chloroacrylic acid + 2 H+ (R05237, EC 1.2.1.3). Catalysed by aldehyde dehydrogenase (NAD+): R2B38_37315.
trans-3-Chloroallyl aldehyde <=> trans-3-Chloro-2-propene-1-ol. trans-3-Chloro-2-propene-1-ol + NAD+ <=> trans-3-Chloroallyl aldehyde + NADH + H+ (R05233, EC 1.1.1.1). Catalysed by S-(hydroxymethyl)glutathione dehydrogenase / alcohol dehydrogenase: R2B38_06590, R2B38_10655.
cis-3-Chloroacrylic acid <=> cis-3-Chloroallyl aldehyde. cis-3-Chloroallyl aldehyde + H2O <=> cis-3-Chloroacrylic acid + 2 H+ (R05238, EC 1.2.1.3). Catalysed by aldehyde dehydrogenase (NAD+): R2B38_37315.
cis-3-Chloroallyl aldehyde <=> cis-3-Chloro-2-propene-1-ol. cis-3-Chloro-2-propene-1-ol + NAD+ <=> cis-3-Chloroallyl aldehyde + NADH + H+ (R05234, EC 1.1.1.1). Catalysed by S-(hydroxymethyl)glutathione dehydrogenase / alcohol dehydrogenase: R2B38_06590, R2B38_10655.
Chloroacetic acid <=> Chloroacetaldehyde. Chloroacetaldehyde + NAD+ + H2O <=> Chloroacetic acid + NADH + H+ (R05286, EC 1.2.1.3). Catalysed by aldehyde dehydrogenase (NAD+): R2B38_37315.
2-Chloromaleylacetate <=> 2-Maleylacetate. 2-Chloromaleylacetate + NADH <=> 2-Maleylacetate + NAD+ + Cl- (R05355, EC 1.3.1.32). Catalysed by maleylacetate reductase: R2B38_37750.
Cobalt-precorrin 3 <=> Cobalt-precorrin 4. Cobalt-precorrin 3 + S-Adenosyl-L-methionine <=> Cobalt-precorrin 4 + S-Adenosyl-L-homocysteine (R05809, EC 2.1.1.131). Catalysed by cobalt-precorrin 5A hydrolase / cobalt-factor III methyltransferase / precorrin-3B C17-methyltransferase: cobJ.
7,9,12-Decaketide intermediate 4 <=> 7,9,12-Decaketide intermediate 5. 7,9,12-Decaketide intermediate 4 + NADPH + H+ <=> 7,9,12-Decaketide intermediate 5 + NADP+ (R09264, EC 1.1.1.-). Catalysed by ketoreductase: fabG.
1D-chiro-Inositol <=> 1-Keto-D-chiro-inositol. 1D-chiro-Inositol + NAD+ <=> 1-Keto-D-chiro-inositol + NADH + H+ (R09951, EC 1.1.1.369). Catalysed by myo-inositol 2-dehydrogenase / D-chiro-inositol 1-dehydrogenase: R2B38_37705.
Linamarin <=> Acetone cyanohydrin. Linamarin + H2O <=> Acetone cyanohydrin + beta-D-Glucose (R10040, EC 3.2.1.21). Catalysed by beta-glucosidase: R2B38_32795; beta-glucosidase: R2B38_02080.
(S)-2-Aminobutanoate <=> gamma-L-Glutamyl-L-2-aminobutyrate. ATP + L-Glutamate + (S)-2-Aminobutanoate <=> ADP + Orthophosphate + gamma-L-Glutamyl-L-2-aminobutyrate (R10993, EC 6.3.2.2). Catalysed by glutamate---cysteine ligase: egtA.
Daidzin <=> Daidzein. Daidzin + H2O <=> Daidzein + beta-D-Glucose (R13051, EC 3.2.1.21). Catalysed by beta-glucosidase: R2B38_32795; beta-glucosidase: R2B38_02080.
Acyl-[acyl-carrier protein] + Malonyl-[acyl-carrier protein] <=> 3-Oxoacyl-[acyl-carrier protein] + CO2 + Acyl-carrier protein (R02768, EC 2.3.1.179). Catalysed by 3-oxoacyl-[acyl-carrier-protein] synthase II: R2B38_11635, R2B38_28555.

## Other genes on the map
atpA (R2B38_28900): F-type H+/Na+-transporting ATPase subunit alpha [K02111; EC 7.1.2.2, 7.2.2.1]
atpD (R2B38_28910): F-type H+/Na+-transporting ATPase subunit beta [K02112; EC 7.1.2.2, 7.2.2.1]
ctaD (R2B38_09520): cytochrome c oxidase subunit I [K02274; EC 7.1.1.9]
ctaD (R2B38_39885): cytochrome c oxidase subunit I [K02274; EC 7.1.1.9]
coxB (R2B38_09525): cytochrome c oxidase subunit II [K02275; EC 7.1.1.9]
mrdA (R2B38_12590): penicillin-binding protein 2 [K05515; EC 3.4.16.4]
R2B38_10415: D-alanyl-D-alanine carboxypeptidase [K07258; EC 3.4.16.4]
R2B38_00405: glycosyltransferase family 39 protein [K14340; EC 2.4.1.-]

The pathway described above: Metabolic pathways - Streptomyces sp. N50
KEGG pathway strk01100

## Modules complete in this genome
Cysteine biosynthesis, serine => cysteine (M00021)
GABA (gamma-Aminobutyrate) shunt (M00027)
Histidine biosynthesis, PRPP => histidine (M00026)
De novo purine biosynthesis, PRPP + glutamine => IMP (M00048)
Adenine ribonucleotide biosynthesis, IMP => ADP,ATP (M00049)
Ectoine biosynthesis, aspartate => ectoine (M00033)
NADH:quinone oxidoreductase, prokaryotes (M00144)
Citrate cycle, first carbon oxidation, oxaloacetate => 2-oxoglutarate (M00010)
Citrate cycle, second carbon oxidation, 2-oxoglutarate => oxaloacetate (M00011)
Gluconeogenesis, oxaloacetate => fructose-6P (M00003)
PRPP biosynthesis, ribose-5P => PRPP (M00005)
Pentose phosphate pathway, oxidative phase, glucose-6P => ribulose-5P (M00006)
Glycolysis (Embden-Meyerhof pathway), glucose => pyruvate (M00001)
Pentose phosphate pathway, non-oxidative phase, fructose-6P => ribose-5P (M00007)
Lysine biosynthesis, succinyl-DAP pathway, aspartate => lysine (M00016)
Coenzyme A biosynthesis, pantothenate => CoA (M00120)
Cobalamin biosynthesis, cobyrinate a,c-diamide => cobalamin (M00122)
C5 isoprenoid biosynthesis, non-mevalonate pathway (M00096)
Assimilatory sulfate reduction, sulfate => H2S (M00176)
Purine degradation, xanthine => urea (M00546)
Cytochrome c oxidase, prokaryotes (M00155)
UDP-Glc biosynthesis, Glc => UDP-Glc (M00549)
UDP-Gal biosynthesis, Gal => UDP-Gal (M00554)
Isoleucine biosynthesis, threonine => 2-oxobutanoate => isoleucine (M00570)
F-type ATPase, prokaryotes and chloroplasts (M00157)
Phosphate acetyltransferase-acetate kinase pathway, acetyl-CoA => acetate (M00579)
Leucine biosynthesis, 2-oxoisovalerate => 2-oxoisocaproate (M00432)
CAM (Crassulacean acid metabolism), dark (M00168)
Pyruvate oxidation, pyruvate => acetyl-CoA (M00307)
beta-Oxidation (M00087)
Phosphatidylcholine (PC) biosynthesis, PE => PC (M00091)
Arginine biosynthesis, ornithine => arginine (M00844)
dTDP-L-Rha biosynthesis, Glc-1P => dTDP-L-Rha (M00793)
Lipoic acid biosynthesis, plants and bacteria, octanoyl-ACP => dihydrolipoyl-E2/H (M00881)
Pyrimidine deoxyribonucleotide biosynthesis, UDP => dTTP (M00938)
Betaine degradation, bacteria, betaine => pyruvate (M00975)
UDP-GlcNAc biosynthesis, prokaryotes, Fru-6P => UDP-GlcNAc (M00909)
Pyridoxal phosphate biosynthesis, R5P + glyceraldehyde-3P + glutamine => pyridoxal-P (M00916)
UDP-MurNAc biosynthesis, Fru-6P => UDP-MurNAc (M00995)
Ornithine-ammonia cycle (M00978)
GDP-Man biosynthesis, Fru-6P => GDP-Man (M01000)
